One subsystem of blankName (saracardoso/Metabolic_Models), a genome-scale metabolic model of Homo sapiens: 62 reactions and 8 genes.

reaction | equation | compartment | EC | gene rule | PMID
MAR00154 | H2O + propanoyl-CoA -> CoA + H+ + propanoate | cytosol | 3.1.2.2 | ACOT7 or ACOT2 or ACOT9 or BAAT or ACOT4 or ACOT1 or ACOT6 | 11013297, 11013297
MAR00189 | H2O + lauroyl-CoA -> CoA + H+ + lauric acid | cytosol | 3.1.2.2 | ACOT7 or ACOT2 or BAAT or ACOT4 or ACOT1 or ACOT6 | - Closed in the default model.
MAR00193 | H2O + tridecanoyl-CoA -> CoA + H+ + tridecylic acid | cytosol | 3.1.2.2 | ACOT7 or ACOT2 or BAAT or ACOT4 or ACOT1 or ACOT6 | - Closed in the default model.
MAR00197 | H2O + myristoyl-CoA -> CoA + H+ + myristic acid | cytosol | 3.1.2.2 | ACOT7 or ACOT2 or BAAT or ACOT4 or ACOT1 or ACOT6 | - Closed in the default model.
MAR00201 | (9E)-tetradecenoyl-CoA + H2O -> (9E)-tetradecenoic acid + CoA + H+ | cytosol | 3.1.2.2 | ACOT7 or ACOT2 or BAAT or ACOT4 or ACOT1 or ACOT6 | - Closed in the default model.
MAR00206 | (7Z)-tetradecenoyl-CoA + H2O -> (7Z)-tetradecenoic acid + CoA + H+ | cytosol | 3.1.2.2 | ACOT7 or ACOT2 or BAAT or ACOT4 or ACOT1 or ACOT6 | - Closed in the default model.
MAR00210 | 5-tetradecenoyl-CoA + H2O -> CoA + H+ + physeteric acid | cytosol | 3.1.2.2 | ACOT7 or ACOT2 or BAAT or ACOT4 or ACOT1 or ACOT6 | - Closed in the default model.
MAR00214 | H2O + pentadecanoyl-CoA -> CoA + H+ + pentadecylic acid | cytosol | 3.1.2.2 | ACOT7 or ACOT2 or BAAT or ACOT4 or ACOT1 or ACOT6 | - Closed in the default model.
MAR00223 | H2O + palmitoyl-CoA -> CoA + H+ + palmitate | cytosol | 3.1.2.2 | ACOT7 or ACOT2 or BAAT or ACOT4 or ACOT1 or ACOT6 | - Closed in the default model.
MAR00230 | H2O + palmitoleoyl-CoA -> CoA + H+ + palmitolate | cytosol | 3.1.2.2 | ACOT7 or ACOT2 or BAAT or ACOT4 or ACOT1 or ACOT6 | - Closed in the default model.
MAR00234 | 7-hexadecenoyl-CoA + H2O -> 7-palmitoleic acid + CoA + H+ | cytosol | 3.1.2.2 | ACOT7 or ACOT2 or BAAT or ACOT4 or ACOT1 or ACOT6 | - Closed in the default model.
MAR00238 | H2O + heptadecanoyl-CoA -> CoA + H+ + margaric acid | cytosol | 3.1.2.2 | ACOT7 or ACOT2 or BAAT or ACOT4 or ACOT1 or ACOT6 | - Closed in the default model.
MAR00242 | (10Z)-heptadecenoyl-CoA + H2O -> (10Z)-heptadecenoic acid + CoA + H+ | cytosol | 3.1.2.2 | ACOT7 or ACOT2 or BAAT or ACOT4 or ACOT1 or ACOT6 | - Closed in the default model.
MAR00246 | 9-heptadecenoyl-CoA + H2O -> 9-heptadecylenic acid + CoA + H+ | cytosol | 3.1.2.2 | ACOT7 or ACOT2 or BAAT or ACOT4 or ACOT1 or ACOT6 | - Closed in the default model.
MAR00250 | H2O + stearoyl-CoA -> CoA + H+ + stearate | cytosol | 3.1.2.2 | ACOT7 or ACOT2 or BAAT or ACOT4 or ACOT1 or ACOT6 | 10092594, 9153233, 16103133, 16940157, 16103133, 16940157, 10578051, 16103133, 16940157, 16103133, 16940157, 16103133, 16940157, 16940157 Closed in the default model.
MAR00256 | (13Z)-octadecenoyl-CoA + H2O -> (13Z)-octadecenoic acid + CoA + H+ | cytosol | 3.1.2.2 | ACOT7 or ACOT2 or BAAT or ACOT4 or ACOT1 or ACOT6 | - Closed in the default model.
MAR00260 | cis-vaccenoyl-CoA + H2O -> cis-vaccenic acid + CoA + H+ | cytosol | 3.1.2.2 | ACOT7 or ACOT2 or BAAT or ACOT4 or ACOT1 or ACOT6 | - Closed in the default model.
MAR00264 | H2O + oleoyl-CoA -> CoA + H+ + oleate | cytosol | 3.1.2.2 | ACOT7 or ACOT2 or BAAT or ACOT4 or ACOT1 or ACOT6 | -
MAR00268 | (9E)-octadecenoyl-CoA + H2O -> CoA + elaidate + H+ | cytosol | 3.1.2.2 | ACOT7 or ACOT2 or BAAT or ACOT4 or ACOT1 or ACOT6 | - Closed in the default model.
MAR00272 | (7Z)-octadecenoyl-CoA + H2O -> (7Z)-octadecenoic acid + CoA + H+ | cytosol | 3.1.2.2 | ACOT7 or ACOT2 or BAAT or ACOT4 or ACOT1 or ACOT6 | - Closed in the default model.
MAR00276 | (6Z,9Z)-octadecadienoyl-CoA + H2O -> (6Z,9Z)-octadecadienoic acid + CoA + H+ | cytosol | 3.1.2.2 | ACOT7 or ACOT2 or BAAT or ACOT4 or ACOT1 or ACOT6 | - Closed in the default model.
MAR00280 | H2O + nonadecanoyl-CoA -> CoA + H+ + nonadecylic acid | cytosol | 3.1.2.2 | ACOT7 or ACOT2 or BAAT or ACOT4 or ACOT1 or ACOT6 | - Closed in the default model.
MAR00284 | eicosanoyl-CoA + H2O -> CoA + eicosanoate + H+ | cytosol | 3.1.2.2 | ACOT7 or ACOT2 or BAAT or ACOT4 or ACOT1 or ACOT6 | 10092594, 9153233, 16103133, 16940157, 16103133, 16940157, 10578051, 16103133, 16940157, 16103133, 16940157, 16103133, 16940157, 16940157 Closed in the default model.
MAR00290 | (13Z)-eicosenoyl-CoA + H2O -> (13Z)-eicosenoic acid + CoA + H+ | cytosol | 3.1.2.2 | ACOT7 or ACOT2 or BAAT or ACOT4 or ACOT1 or ACOT6 | - Closed in the default model.
MAR00294 | (11Z)-eicosenoyl-CoA + H2O -> cis-gondoic acid + CoA + H+ | cytosol | 3.1.2.2 | ACOT7 or ACOT2 or BAAT or ACOT4 or ACOT1 or ACOT6 | - Closed in the default model.
MAR00298 | 9-eicosenoyl-CoA + H2O -> 9-eicosenoic acid + CoA + H+ | cytosol | 3.1.2.2 | ACOT7 or ACOT2 or BAAT or ACOT4 or ACOT1 or ACOT6 | - Closed in the default model.
MAR00302 | (8Z,11Z)-eicosadienoyl-CoA + H2O -> 8,11-eicosadienoic acid + CoA + H+ | cytosol | 3.1.2.2 | ACOT7 or ACOT2 or BAAT or ACOT4 or ACOT1 or ACOT6 | - Closed in the default model.
MAR00306 | (5Z,8Z,11Z)-eicosatrienoyl-CoA + H2O -> CoA + H+ + mead acid | cytosol | 3.1.2.2 | ACOT7 or ACOT2 or BAAT or ACOT4 or ACOT1 or ACOT6 | - Closed in the default model.
MAR00310 | H2O + heneicosanoyl-CoA -> CoA + H+ + henicosanoic acid | cytosol | 3.1.2.2 | ACOT7 or ACOT2 or BAAT or ACOT4 or ACOT1 or ACOT6 | - Closed in the default model.
MAR00314 | docosanoyl-CoA + H2O -> behenic acid + CoA + H+ | cytosol | 3.1.2.2 | ACOT7 or ACOT2 or BAAT or ACOT4 or ACOT1 or ACOT6 | 10092594, 9153233, 16103133, 16940157, 16103133, 16940157, 10578051, 16103133, 16940157, 16103133, 16940157, 16103133, 16940157, 16940157 Closed in the default model.
MAR00320 | (13Z)-docosenoyl-CoA + H2O -> cis-erucic acid + CoA + H+ | cytosol | 3.1.2.2 | ACOT7 or ACOT2 or BAAT or ACOT4 or ACOT1 or ACOT6 | - Closed in the default model.
MAR00324 | (11Z)-docosenoyl-CoA + H2O -> cis-cetoleic acid + CoA + H+ | cytosol | 3.1.2.2 | ACOT7 or ACOT2 or BAAT or ACOT4 or ACOT1 or ACOT6 | - Closed in the default model.
MAR00328 | H2O + tricosanoyl-CoA -> CoA + H+ + tricosanoic acid | cytosol | 3.1.2.2 | ACOT7 or ACOT2 or BAAT or ACOT4 or ACOT1 or ACOT6 | - Closed in the default model.
MAR00332 | H2O + tetracosanoyl-CoA -> CoA + H+ + lignocerate | cytosol | 3.1.2.2 | ACOT7 or ACOT2 or BAAT or ACOT4 or ACOT1 or ACOT6 | 10092594, 9153233, 16103133, 16940157, 16103133, 16940157, 10578051, 16103133, 16940157, 16103133, 16940157, 16103133, 16940157, 16940157 Closed in the default model.
MAR00338 | (15Z)-tetracosenoyl-CoA + H2O -> CoA + H+ + nervonic acid | cytosol | 3.1.2.2 | ACOT7 or ACOT2 or BAAT or ACOT4 or ACOT1 or ACOT6 | - Closed in the default model.
MAR00342 | H2O + hexacosanoyl-CoA -> cerotic acid + CoA + H+ | cytosol | 3.1.2.2 | ACOT7 or ACOT2 or BAAT or ACOT4 or ACOT1 or ACOT6 | - Closed in the default model.
MAR00346 | H2O + hexacosenoyl-CoA -> CoA + H+ + ximenic acid | cytosol | 3.1.2.2 | ACOT7 or ACOT2 or BAAT or ACOT4 or ACOT1 or ACOT6 | - Closed in the default model.
MAR00350 | H2O + linolenoyl-CoA -> CoA + H+ + linolenate | cytosol | 3.1.2.2 | ACOT7 or ACOT2 or BAAT or ACOT4 or ACOT1 or ACOT6 | - Closed in the default model.
MAR00354 | (6Z,9Z,12Z,15Z)-octadecatetraenoyl-CoA + H2O -> CoA + H+ + stearidonic acid | cytosol | 3.1.2.2 | ACOT7 or ACOT2 or BAAT or ACOT4 or ACOT1 or ACOT6 | - Closed in the default model.
MAR00358 | (8Z,11Z,14Z,17Z)-eicosatetraenoyl-CoA + H2O -> CoA + H+ + omega-3-arachidonic acid | cytosol | 3.1.2.2 | ACOT7 or ACOT2 or BAAT or ACOT4 or ACOT1 or ACOT6 | - Closed in the default model.
MAR00362 | (5Z,8Z,11Z,14Z,17Z)-eicosapentaenoyl-CoA + H2O -> CoA + EPA + H+ | cytosol | 3.1.2.2 | ACOT7 or ACOT2 or BAAT or ACOT4 or ACOT1 or ACOT6 | - Closed in the default model.
MAR00366 | (7Z,10Z,13Z,16Z,19Z)-docosapentaenoyl-CoA + H2O -> CoA + DPA + H+ | cytosol | 3.1.2.2 | ACOT7 or ACOT2 or BAAT or ACOT4 or ACOT1 or ACOT6 | - Closed in the default model.
MAR00370 | (9Z,12Z,15Z,18Z,21Z)-tetracosapentaenoyl-CoA + H2O -> (9Z,12Z,15Z,18Z,21Z)-TPA + CoA + H+ | cytosol | 3.1.2.2 | ACOT7 or ACOT2 or BAAT or ACOT4 or ACOT1 or ACOT6 | - Closed in the default model.
MAR00374 | (6Z,9Z,12Z,15Z,18Z,21Z)-tetracosahexaenoyl-CoA + H2O -> (6Z,9Z,12Z,15Z,18Z,21Z)-THA + CoA + H+ | cytosol | 3.1.2.2 | ACOT7 or ACOT2 or BAAT or ACOT4 or ACOT1 or ACOT6 | - Closed in the default model.
MAR00378 | (4Z,7Z,10Z,13Z,16Z,19Z)-docosahexaenoyl-CoA + H2O -> CoA + DHA + H+ | cytosol | 3.1.2.2 | ACOT7 or ACOT2 or BAAT or ACOT4 or ACOT1 or ACOT6 | - Closed in the default model.
MAR00382 | (11Z,14Z,17Z)-eicosatrienoyl-CoA + H2O -> (11Z,14Z,17Z)-eicosatrienoic acid + CoA + H+ | cytosol | 3.1.2.2 | ACOT7 or ACOT2 or BAAT or ACOT4 or ACOT1 or ACOT6 | - Closed in the default model.
MAR00386 | 13,16,19-docosatrienoyl-CoA + H2O -> 13,16,19-docosatrienoic acid + CoA + H+ | cytosol | 3.1.2.2 | ACOT7 or ACOT2 or BAAT or ACOT4 or ACOT1 or ACOT6 | - Closed in the default model.
MAR00390 | 10,13,16,19-docosatetraenoyl-CoA + H2O -> 10,13,16,19-docosatetraenoic acid + CoA + H+ | cytosol | 3.1.2.2 | ACOT7 or ACOT2 or BAAT or ACOT4 or ACOT1 or ACOT6 | - Closed in the default model.
MAR00394 | 12,15,18,21-tetracosatetraenoyl-CoA + H2O -> 12,15,18,21-tetracosatetraenoic acid + CoA + H+ | cytosol | 3.1.2.2 | ACOT7 or ACOT2 or BAAT or ACOT4 or ACOT1 or ACOT6 | - Closed in the default model.
MAR00398 | H2O + linoleoyl-CoA -> CoA + H+ + linoleate | cytosol | 3.1.2.2 | ACOT7 or ACOT2 or BAAT or ACOT4 or ACOT1 or ACOT6 | - Closed in the default model.
MAR00402 | gamma-linolenoyl-CoA + H2O -> CoA + gamma-linolenate + H+ | cytosol | 3.1.2.2 | ACOT7 or ACOT2 or BAAT or ACOT4 or ACOT1 or ACOT6 | - Closed in the default model.
MAR00406 | dihomo-gamma-linolenoyl-CoA + H2O -> CoA + dihomo-gamma-linolenate + H+ | cytosol | 3.1.2.2 | ACOT7 or ACOT2 or BAAT or ACOT4 or ACOT1 or ACOT6 | - Closed in the default model.
MAR00410 | arachidonyl-CoA + H2O -> arachidonate + CoA + H+ | cytosol | 3.1.2.2 | ACOT7 or ACOT2 or BAAT or ACOT4 or ACOT1 or ACOT6 | - Closed in the default model.
MAR00414 | (7Z,10Z,13Z,16Z)-docosatetraenoyl-CoA + H2O -> adrenic acid + CoA + H+ | cytosol | 3.1.2.2 | ACOT7 or ACOT2 or BAAT or ACOT4 or ACOT1 or ACOT6 | - Closed in the default model.
MAR00418 | (9Z,12Z,15Z,18Z)-tetracosatetraenoyl-CoA + H2O -> (9Z,12Z,15Z,18Z)-TTA + CoA + H+ | cytosol | 3.1.2.2 | ACOT7 or ACOT2 or BAAT or ACOT4 or ACOT1 or ACOT6 | - Closed in the default model.
MAR00422 | (6Z,9Z,12Z,15Z,18Z)-tetracosapentaenoyl-CoA + H2O -> (6Z,9Z,12Z,15Z,18Z)-TPA + CoA + H+ | cytosol | 3.1.2.2 | ACOT7 or ACOT2 or BAAT or ACOT4 or ACOT1 or ACOT6 | - Closed in the default model.
MAR00426 | (4Z,7Z,10Z,13Z,16Z)-docosapentaenoyl-CoA + H2O -> (4Z,7Z,10Z,13Z,16Z)-DPA + CoA + H+ | cytosol | 3.1.2.2 | ACOT7 or ACOT2 or BAAT or ACOT4 or ACOT1 or ACOT6 | - Closed in the default model.
MAR00430 | (11Z,14Z)-eicosadienoyl-CoA + H2O -> (11Z,14Z)-eicosadienoic acid + CoA + H+ | cytosol | 3.1.2.2 | ACOT7 or ACOT2 or BAAT or ACOT4 or ACOT1 or ACOT6 | - Closed in the default model.
MAR00434 | (13Z,16Z)-docosadienoyl-CoA + H2O -> (13Z,16Z)-docosadienoic acid + CoA + H+ | cytosol | 3.1.2.2 | ACOT7 or ACOT2 or BAAT or ACOT4 or ACOT1 or ACOT6 | - Closed in the default model.
MAR00438 | 10,13,16-docosatrienoyl-CoA + H2O -> 10,13,16-docosatriynoic acid + CoA + H+ | cytosol | 3.1.2.2 | ACOT7 or ACOT2 or BAAT or ACOT4 or ACOT1 or ACOT6 | - Closed in the default model.
MAR03475 | acetyl-CoA + H2O -> acetate + CoA + H+ | peroxisome | 3.1.2.27 | ACOT8 | 10092594, 16756494
MAR03477 | formyl-CoA + H2O -> CoA + formate + H+ | cytosol | - | - | 9166898

Subsystem: Acyl-CoA hydrolysis